1196179.3 (emmamglass/PATHGENN): Transport
Organism: Listeria monocytogenes serotype 1/2a str. 99-6370
40 reactions.
The model file names no subsystems; reactions are grouped by the subsystem or pathway that their identifiers have in BiGG, VMH, KEGG or MetaCyc, so a group may be only a fragment of its pathway.

reaction | equation | compartment | EC | gene rule | PMID
Biotin ABC transporter | BIOT [extracellular] + H2O [extracellular] + ATP [cytosol] -> ADP [cytosol] + Phosphate [cytosol] + H+ [cytosol] + BIOT [cytosol] | several | - | - | -
sulfate transport via sodium symport | Sulfate [extracellular] + 2 Na+ [extracellular] <-> 2 Na+ [cytosol] + Sulfate [cytosol] | several | - | - | -
deoxyuridine transport via diffusion (extracellular to periplasm) | Deoxyuridine [extracellular] <-> Deoxyuridine [cytosol] | several | - | - | -
Light_rxn_1 | 2 NADPH [cytosol] + O2 [cytosol] + 14 H+ [cytosol] -> 12 H+ [extracellular] + 2 H2O [extracellular] + 2 NADP [cytosol] | several | - | - | -
Cotransport of L-histidine and H+ | 2 L-Histidine [extracellular] + 2 H+ [extracellular] <-> 2 H+ [cytosol] + 2 L-Histidine [cytosol] | several | - | - | -
Trithionate Reductase | Trithionate [extracellular] + Menaquinol 8 [extracellular] <-> Menaquinone 8 [cytosol] + Sulfite [cytosol] + H2S2O3 [cytosol] | several | - | - | -
sulfate transport exchange via proton symport | H+ [extracellular] + Sulfite [extracellular] <-> H+ [cytosol] + Sulfite [cytosol] | several | - | - | -
Tetrathionate Reductase | Tetrathionate [extracellular] + methymenaquinol 7 [extracellular] <-> 2 H2S2O3 [cytosol] + methylmenaquinone 7 [cytosol] | several | - | - | -
Sulfite Reductase (methylmenaquinone) | Sulfite [extracellular] + 3 methymenaquinol 7 [extracellular] <-> 3 methylmenaquinone 7 [cytosol] + 3 H2O [cytosol] + H2S [cytosol] | several | - | - | -
Chloride/Proton Antiport | 2 Cl- [extracellular] + H+ [extracellular] <-> H+ [cytosol] + 2 Cl- [cytosol] | several | - | - | -
Monosaccharide-Transporting Atpase | Thyminose [extracellular] + H2O [extracellular] + ATP [cytosol] -> ADP [cytosol] + Phosphate [cytosol] + H+ [cytosol] + Thyminose [cytosol] | several | 3.6.3.17 | - | -
Cotransport of L-methionine and H+ | 2 L-Methionine [extracellular] + 2 H+ [extracellular] <-> 2 L-Methionine [cytosol] + 2 H+ [cytosol] | several | - | - | -
Light_rxn_2 | 3 ADP [cytosol] + 3 Phosphate [extracellular] + 14 H+ [extracellular] <-> 3 H2O [cytosol] + 3 ATP [cytosol] + 11 H+ [cytosol] | several | - | - | -
Nonpolar-Amino-Acid-Transporting Atpase | H2O [extracellular] + ATP [cytosol] + L-Tryptophan [extracellular] -> ADP [cytosol] + Phosphate [cytosol] + L-Tryptophan [cytosol] + H+ [cytosol] | several | 3.6.3.22 | - | -
Abc-Type Manganese Permease Complex | Mn2+ [extracellular] + H2O [extracellular] + ATP [cytosol] <-> Mn2+ [cytosol] + ADP [cytosol] + Phosphate [cytosol] + H+ [cytosol] | several | 3.6.3.35, 3.A.1.15.-, 7.2.2.c | - | -
Nicotinamide Transport | Nicotinamide [extracellular] <-> Nicotinamide [cytosol] | several | - | - | -
nitrite Reductase (Menaquinole-8, periplasm) | Nitrite [extracellular] + H+ [extracellular] + 3 Menaquinol 8 [extracellular] -> 2 H2O [cytosol] + NH3 [cytosol] + 3 Menaquinone 8 [cytosol] | several | - | - | -
Mg2+-Importing Atpase | Mg [extracellular] + H2O [extracellular] + ATP [cytosol] -> ADP [cytosol] + Phosphate [cytosol] + H+ [cytosol] + Mg [cytosol] | several | 3.6.3.2, 7.2.2.m | - | -
Cotransport of L-phenylalanine and H+ | 2 L-Phenylalanine [extracellular] + 2 H+ [extracellular] <-> 2 L-Phenylalanine [cytosol] + 2 H+ [cytosol] | several | - | - | -
Pyridoxine active transporter | H2O [cytosol] + ATP [cytosol] + Pyridoxol [extracellular] -> ADP [cytosol] + Phosphate [cytosol] + H+ [cytosol] + Pyridoxol [cytosol] | several | - | - | -
ATP phosphohydrolase (polar-amino-acid-importing) | H2O [extracellular] + ATP [cytosol] + L-Tyrosine [extracellular] -> ADP [cytosol] + Phosphate [cytosol] + H+ [cytosol] + L-Tyrosine [cytosol] | several | 3.6.3.21 | - | -
deoxyadenosine transport via diffusion (extracellular to periplasm) | Deoxyadenosine [extracellular] <-> Deoxyadenosine [cytosol] | several | - | - | -
Nonpolar-Amino-Acid-Transporting Atpase | L-Valine [extracellular] + H2O [extracellular] + ATP [cytosol] -> ADP [cytosol] + Phosphate [cytosol] + H+ [cytosol] + L-Valine [cytosol] | several | 3.6.3.22 | - | -
Cotransport of L-leucine and H+ | 2 H+ [extracellular] + 2 L-Leucine [extracellular] <-> 2 H+ [cytosol] + 2 L-Leucine [cytosol] | several | - | - | -
- | L-Glutamate [extracellular] + L-Proline [extracellular] <-> L-Glutamate [cytosol] + L-Proline [cytosol] | several | - | - | -
Riboflavin permease | Riboflavin [extracellular] <-> Riboflavin [cytosol] | several | - | - | -
Folate Transport (Plasma Membrane) | Folate [extracellular] <-> Folate [cytosol] | several | - | - | -
calcium efflux  via ABC system | H2O [extracellular] + ATP [cytosol] + Ca2+ [extracellular] <-> ADP [cytosol] + Phosphate [cytosol] + Ca2+ [cytosol] + H+ [cytosol] | several | 3.6.3.-, 3.6.3.8, 7.2.2.h | - | -
thiamine transport via ABC system (periplasm) | H2O [extracellular] + ATP [cytosol] + Thiamin [extracellular] -> ADP [cytosol] + Phosphate [cytosol] + H+ [cytosol] + Thiamin [cytosol] | several | 7.6.2.p | - | -
Rxnbwi-115367.Ce | Co2+ [extracellular] + H2O [extracellular] + ATP [cytosol] <-> ADP [cytosol] + Phosphate [cytosol] + H+ [cytosol] + Co2+ [cytosol] | several | - | - | -
Trans-Rxnbwi-115362.Ce.Maizeexp.Asn_Asn | L-Asparagine [extracellular] <-> L-Asparagine [cytosol] | several | - | - | -
Cotransport of L-alanine and H+ | 2 L-Alanine [extracellular] + 2 H+ [extracellular] <-> 2 L-Alanine [cytosol] + 2 H+ [cytosol] | several | - | - | -
D-Glucose Transport Via Pep:Pyr Pts | D-Glucose [extracellular] + Phosphoenolpyruvate [cytosol] -> Pyruvate [cytosol] + D-glucose-6-phosphate [cytosol] | several | - | - | -
Cotransport of L-glycine and H+ | 2 Glycine [extracellular] + 2 H+ [extracellular] <-> 2 Glycine [cytosol] + 2 H+ [cytosol] | several | - | - | -
Cotransport of L-serine and H+ | 2 L-Serine [extracellular] + 2 H+ [extracellular] <-> 2 L-Serine [cytosol] + 2 H+ [cytosol] | several | - | - | -
Atp Phosphohydrolase (Polar-Amino-Acid-Importing) | L-Lysine [extracellular] + H2O [extracellular] + ATP [cytosol] -> ADP [cytosol] + Phosphate [cytosol] + L-Lysine [cytosol] + H+ [cytosol] | several | 3.6.3.21 | - | -
sodium independent glutamine/arginine exchange | L-Arginine [extracellular] + L-Glutamine [extracellular] <-> L-Arginine [cytosol] + L-Glutamine [cytosol] | several | - | - | -
Cotransport of L-cysteine and H+ | 2 H+ [extracellular] + 2 L-Cysteine [extracellular] <-> 2 H+ [cytosol] + 2 L-Cysteine [cytosol] | several | - | - | -
Trans-Rxnbwi-115637.Ce.Maizeexp.Ile_Ile | H+ [extracellular] + L-Isoleucine [extracellular] <-> H+ [cytosol] + L-Isoleucine [cytosol] | several | - | - | -
L-threonine  via sodium symport (periplasm) | L-Threonine [extracellular] + Na+ [extracellular] <-> L-Threonine [cytosol] + Na+ [cytosol] | several | - | - | -